Cysteine and methionine metabolism in Thermotoga profunda AZM34c06
Subsystem of KBase model GCF_000828675.1, a genome-scale metabolic model of Thermotoga profunda AZM34c06. It holds 13 reactions and 14 genes.
The model file names no subsystems; reactions are grouped by the subsystem or pathway that their identifiers have in BiGG, VMH, KEGG or MetaCyc, so a group may be only a fragment of its pathway.

1. L-Cysteine hydrogen-sulfide-lyase (deaminating; pyruvate-forming), EC 4.1.99.1, 4.4.1.1, 4.4.1.28
   H2O + L-Cysteine <-> NH3 + Pyruvate + H+ + H2S  (cytosol)
   Genes: TSP02S_RS02995

2. S-Adenosyl-L-homocysteine homocysteinylribohydrolase, EC 3.2.2.9
   H2O + S-Adenosyl-homocysteine <-> Adenine + S-Ribosylhomocysteine  (cytosol)
   Genes: TSP02S_RS03725

3. Methylthioadenosine methylthioribohydrolase, EC 3.2.2.16, 3.2.2.9
   H2O + 5-Methylthioadenosine <-> Adenine + 5-Methylthio-D-ribose  (cytosol)
   Genes: TSP02S_RS03725

4. ATP:S5-methyl-5-thio-D-ribose 1-phosphotransferase, EC 2.7.1.100
   ATP + 5-Methylthio-D-ribose <-> ADP + H+ + methylthioribose-1-phosphate  (cytosol)
   Genes: TSP02S_RS09725

5. 5-Methylthio-5-deoxy-D-ribose-1-phosphate ketol-isomerase, EC 5.3.1.23
   methylthioribose-1-phosphate <-> methylthioribulose-1-phosphate  (cytosol)
   Genes: TSP02S_RS09720 and TSP02S_RS04285

6. O-Succinyl-L-homoserine succinate-lyase (deaminating; 2-oxobutanoate-forming), EC 2.5.1.48, 4.3.1.-
   H2O + O-Succinyl-L-homoserine -> NH3 + Succinate + H+ + 2-Oxobutyrate  (cytosol)
   Genes: TSP02S_RS05005 and TSP02S_RS01810

7. S-Adenosyl-L-homocysteine hydrolase, EC 3.3.1.1
   H2O + S-Adenosyl-homocysteine <-> Homocysteine + Adenosine  (cytosol)
   Genes: TSP02S_RS02580

8. 5-Methyltetrahydrofolate:L-homocysteine S-methyltransferase, EC 2.1.1.13
   Homocysteine + 5-Methyltetrahydrofolate <-> L-Methionine + Tetrahydrofolate  (cytosol)
   Genes: TSP02S_RS03380 or TSP02S_RS03375

9. ATP:L-methionine S-adenosyltransferase, EC 2.5.1.6
   H2O + ATP + L-Methionine -> Phosphate + PPi + S-Adenosyl-L-methionine + H+  (cytosol)
   Genes: TSP02S_RS07570

10. S-adenosyl-L-methionine carboxy-lyase [(5-deoxy-5-adenosyl)(3-aminopropyl)methylsulfonium-forming], EC 4.1.1.50
   S-Adenosyl-L-methionine + H+ -> CO2 + S-Adenosylmethioninamine  (cytosol)
   Genes: TSP02S_RS07410

11. S-Adenosylmethioninamine:putrescine 3-aminopropyltransferase, EC 2.5.1.16
   Putrescine + S-Adenosylmethioninamine -> H+ + 5-Methylthioadenosine + Spermidine  (cytosol)
   Genes: TSP02S_RS07415

12. L-methionine:oxidized-thioredoxin S-oxidoreductase, EC 1.8.4.13, 1.8.4.14
   H2O + L-Methionine + trdox <-> L-Methionine S-oxide + trdrd  (cytosol)
   Genes: TSP02S_RS05930

13. O-Acetyl-L-homoserine succinate-lyase (adding cysteine), EC 2.5.1.48
   L-Cysteine + O-Acetyl-L-homoserine <-> Acetate + H+ + Cystathionine  (cytosol)
   Genes: TSP02S_RS05005 and TSP02S_RS01810